Fatty acid oxidation in Pseudomonas aeruginosa DK2
Subsystem of AGORA2 Pseudomonas aeruginosa DK2, a genome-scale metabolic model of Pseudomonas aeruginosa DK2, version 2.01. It holds 33 reactions and 50 genes.
Reactions are grouped by the subsystem they have in other AGORA2 strains.

1. acetyl-CoA C-acyltransferase (butanoyl-CoA) (r), EC 2.3.1.16
   Acetyl-CoA + Butanoyl-CoA <=> 3-Oxohexanoyl-CoA + Coenzyme A  (cytoplasm)
   Genes: PADK2_RS25395 or PADK2_RS09740 or WP_003113978.1 or PADK2_RS12525 or PADK2_RS17000 or PADK2_RS07055 or PADK2_RS15635 or PADK2_RS09365 or PADK2_RS04770 or PADK2_RS07055 or WP_003118077.1 or PADK2_RS09365 or WP_003117499.1 or PADK2_RS12525 or PADK2_RS25395 or WP_003117712.1 or WP_003102247.1 or PADK2_RS04770 or PADK2_RS17000 or WP_003117415.1 or WP_003102299.1 or PADK2_RS06460 or PADK2_RS20560 or PADK2_RS09740 or WP_003118278.1

2. acetyl-CoA C-acyltransferase (hexanoyl-CoA) (r), EC 2.3.1.16
   Acetyl-CoA + Hexanoyl-CoA (n-C6:0CoA) <=> 3-Oxooctanoyl-CoA + Coenzyme A  (cytoplasm)
   Genes: PADK2_RS09740 or PADK2_RS25395 or PADK2_RS04770 or PADK2_RS09365 or PADK2_RS07055 or PADK2_RS15635 or PADK2_RS17000 or PADK2_RS12525 or WP_003113978.1

3. acetyl-CoA C-acyltransferase (octanoyl-CoA) (r), EC 2.3.1.16
   Acetyl-CoA + Octanoyl-CoA (n-C8:0CoA) <=> 3-Oxodecanoyl-CoA + Coenzyme A  (cytoplasm)
   Genes: PADK2_RS09740 or PADK2_RS25395 or PADK2_RS04770 or PADK2_RS09365 or PADK2_RS07055 or PADK2_RS15635 or PADK2_RS17000 or PADK2_RS12525 or WP_003113978.1

4. acetyl-CoA C-acyltransferase (decanoyl-CoA) (r), EC 2.3.1.16
   Acetyl-CoA + Decanoyl-CoA (n-C10:0CoA) <=> 3-Oxododecanoyl-CoA + Coenzyme A  (cytoplasm)
   Genes: PADK2_RS25395 or PADK2_RS09740 or PADK2_RS12525 or PADK2_RS17000 or WP_003113978.1 or PADK2_RS09365 or PADK2_RS04770 or PADK2_RS07055 or PADK2_RS15635

5. acetyl-CoA C-acyltransferase (dodecanoyl-CoA) (r), EC 2.3.1.16
   Acetyl-CoA + Dodecanoyl-CoA (n-C12:0CoA) <=> 3-Oxotetradecanoyl-CoA + Coenzyme A  (cytoplasm)
   Genes: PADK2_RS12525 or PADK2_RS17000 or WP_003113978.1 or PADK2_RS09365 or PADK2_RS04770 or PADK2_RS07055 or PADK2_RS15635 or PADK2_RS25395 or PADK2_RS09740

6. acetyl-CoA C-acyltransferase (tetradecanoyl-CoA) (r), EC 2.3.1.16
   Acetyl-CoA + Tetradecanoyl-CoA (n-C14:0CoA) <=> 3-oxopalmitoyl-CoA(4-) + Coenzyme A  (cytoplasm)
   Genes: PADK2_RS09740 or PADK2_RS25395 or PADK2_RS15635 or PADK2_RS07055 or PADK2_RS09365 or PADK2_RS04770 or WP_003113978.1 or PADK2_RS12525 or PADK2_RS17000

7. O-Acylcarnitine acylhydrolase
   Water + O-Acylcarnitine <=> R total + L-Carnitine + proton  (cytoplasm)
   Genes: WP_003107678.1

8. Carnitine:NAD+ 3-oxidoreductase
   L-Carnitine + Nicotinamide adenine dinucleotide <=> 3-Dehydrocarnitine + proton + Nicotinamide adenine dinucleotide - reduced  (cytoplasm)
   Genes: PADK2_RS28665

9. Acetyl Coenzyme A Carboxylase, EC 6.4.1.2
   Acetyl-CoA + ATP + Bicarbonate => ADP + proton + Malonyl-CoA + hydrogenphosphate  (cytoplasm)
   Genes: PADK2_RS02500 or PADK2_RS14820 or PADK2_RS02495

10. Malonyl Coenzyme A-Acp Transacylase, EC 2.3.1.85
   acyl carrier protein + Malonyl-CoA <=> Coenzyme A + Malonyl-[acyl-carrier protein]  (cytoplasm)
   Genes: PADK2_RS01060 or PADK2_RS09595

11. Acylcoa Hydrolase, Cis, Cis-11, 14-Eicosadienoyl Coenzyme A
   cis,cis-11,14-eicosadienoyl-CoA + Water => Coenzyme A + Cis,Cis-11,14-Eicosadienoic Acid + proton  (cytoplasm)
   Genes: WP_003117489.1 or PADK2_RS06265

12. (13Z,16Z)-Docosadi-13,16-enoyl-CoA hydrolase
   (13Z,16Z)-Docosadi-13,16-enoyl-CoA + Water <=> Coenzyme A + 13,16-Docosadienoic acid + 2 proton  (cytoplasm)
   Genes: PADK2_RS06265 or WP_003117489.1

13. fatty-acyl-ACP hydrolase, EC 3.1.2.21
   Water + Octanoyl-ACP (n-C8:0ACP) => acyl carrier protein + proton + octanoate (n-C8:0)  (cytoplasm)
   Genes: WP_003117489.1 or PADK2_RS06265

14. Acetyl Coenzyme A Acp Transacylase, EC 2.3.1.38
   acyl carrier protein + Acetyl-CoA <=> Acetyl-ACP + Coenzyme A  (cytoplasm)
   Genes: ((PADK2_RS07675 or PADK2_RS07920) and (PADK2_RS27385 or PADK2_RS09610)) or WP_024082598.1 or WP_003111059.1

15. fatty-acyl-ACP hydrolase
   Decanoyl-ACP (n-C10:0ACP) + Water <=> acyl carrier protein + caprate + proton  (cytoplasm)
   Genes: PADK2_RS06265 or WP_003117489.1

16. fatty-acid-CoA thioesterase (hexadecanoate), EC 3.1.2.2, 3.1.2.22
   Water + Palmitoyl-CoA (n-C16:0CoA) => Coenzyme A + proton + Hexadecanoate (n-C16:0)  (cytoplasm)
   Genes: WP_003117175.1

17. fatty-acid-CoA thioesterase (octadecanoate), EC 3.1.2.2
   Water + Stearoyl-CoA (n-C18:0CoA) => Coenzyme A + proton + octadecanoate (n-C18:0)  (cytoplasm)
   Genes: WP_003117175.1

18. fatty-acid-CoA thioesterase (octadecenoate)
   Water + Octadecenoyl-CoA (n-C18:1CoA) => Coenzyme A + proton + octadecenoate (n-C18:1)  (cytoplasm)
   Genes: WP_003117175.1

19. (R)-10-Hydroxystearate 10-hydro-lyase
   (R)-10-Hydroxystearate <=> Water + octadecenoate (n-C18:1)  (cytoplasm)
   Genes: PADK2_RS10000 or WP_003090995.1

20. (3S)-3-Hydroxyacyl-CoA:NAD+ oxidoreductase
   (S)-3-Hydroxyacyl-CoA + Nicotinamide adenine dinucleotide <=> 3-Oxoacyl-CoA + proton + Nicotinamide adenine dinucleotide - reduced  (cytoplasm)
   Genes: PADK2_RS12520 or WP_003117711.1 or PADK2_RS09360 or PADK2_RS28665 or WP_003116998.1 or PADK2_RS27460 or PADK2_RS17555 or PADK2_RS16995 or WP_003117498.1 or WP_003118027.1 or WP_003160006.1

21. (S)-3-Hydroxybutanoyl-CoA:NADP+ oxidoreductase
   3-Hydroxybutanoyl-CoA + Nicotinamide adenine dinucleotide phosphate <=> Acetoacetyl-CoA + 2 proton + Nicotinamide adenine dinucleotide phosphate - reduced  (cytoplasm)
   Genes: WP_003117176.1 or PADK2_RS28665 or PADK2_RS17555

22. Palmitoyl Coenzyme A Hydrolase, EC 3.1.2.2
   Water + alpha-Linolenoyl-CoA => Coenzyme A + proton + alpha-linolenate  (cytoplasm)
   Genes: WP_003117175.1

23. Palmitoyl Coenzyme A Hydrolase, EC 3.1.2.2
   Water + timnodonyl coenzyme A => Coenzyme A + proton + timnodonic acid C20:5, n-3  (cytoplasm)
   Genes: WP_003117175.1

24. Palmitoyl Coenzyme A Hydrolase, EC 3.1.2.2
   clupanodonyl CoA + Water => clupanodonic acid + Coenzyme A + proton  (cytoplasm)
   Genes: WP_003117489.1 or PADK2_RS06265

25. Palmitoyl Coenzyme A Hydrolase, EC 3.1.2.2
   cervonyl coenzyme A + Water => Coenzyme A + cervonic acid, C22:6 n-3 + proton  (cytoplasm)
   Genes: WP_003117175.1

26. Palmitoyl Coenzyme A Hydrolase, EC 3.1.2.2
   11Z,14Z,17Z-Eicosatrienoyl Coenzyme A + Water => 11,14,17-Eicosatrienoic acid + Coenzyme A + proton  (cytoplasm)
   Genes: WP_003117489.1 or PADK2_RS06265

27. Palmitoyl Coenzyme A Hydrolase, EC 3.1.2.2
   Water + linoleic coenzyme A => Coenzyme A + proton + linoleate  (cytoplasm)
   Genes: WP_003117175.1

28. Palmitoyl Coenzyme A Hydrolase, EC 3.1.2.2
   Water + gamma-linolenoyl-CoA(4-) => Coenzyme A + proton + gamma-linolenate  (cytoplasm)
   Genes: WP_003117175.1

29. Palmitoyl Coenzyme A Hydrolase, EC 3.1.2.2
   dihomo-gamma-linolenyl coenzyme A + Water => Coenzyme A + dihomo-gamma-linolenic acid (n-6) + proton  (cytoplasm)
   Genes: WP_003117175.1

30. Palmitoyl Coenzyme A Hydrolase, EC 3.1.2.2
   arachidonoyl-CoA(4-) + Water => arachidonate + Coenzyme A + proton  (cytoplasm)
   Genes: WP_003117175.1

31. Palmitoyl Coenzyme A Hydrolase, EC 3.1.2.2
   adrenyl coenzyme A + Water => adrenic acid + Coenzyme A + proton  (cytoplasm)
   Genes: WP_003117489.1 or PADK2_RS06265

32. Palmitoyl-CoA:retinol O-acyltransferase
   O2 + Palmitoyl-CoA (n-C16:0CoA) + All-trans-Retinol => Retinyl Palmitate + Coenzyme A + Water  (cytoplasm)
   Genes: WP_003114221.1 or PADK2_RS21480

33. (5-Glutamyl)-Peptide:Amino-Acid 5-Glutamyltransferase Arachidonic Acid Metabolism, EC 3.4.19.14
   Water + leukotriene C4(2-) <=> L-glutamate + Leukotriene D4  (cytoplasm)
   Genes: WP_003104844.1

Genes: PADK2_RS25395, PADK2_RS09740, WP_003113978.1, PADK2_RS12525, PADK2_RS17000, PADK2_RS07055, PADK2_RS15635, PADK2_RS09365, PADK2_RS04770, WP_003118077.1, WP_003117499.1, WP_003117712.1, WP_003102247.1, WP_003117415.1, WP_003102299.1, PADK2_RS06460, PADK2_RS20560, WP_003118278.1, WP_003107678.1, PADK2_RS02500, PADK2_RS14820, PADK2_RS02495, PADK2_RS07675, PADK2_RS07920, PADK2_RS27385, PADK2_RS09610, WP_024082598.1, WP_003111059.1, WP_003117489.1, PADK2_RS06265, PADK2_RS28665, WP_003117175.1, PADK2_RS12520, WP_003117711.1, PADK2_RS09360, WP_003116998.1, PADK2_RS27460, PADK2_RS17555, PADK2_RS16995, WP_003117498.1, WP_003118027.1, WP_003160006.1, WP_003117176.1, PADK2_RS10000, WP_003090995.1, PADK2_RS01060, PADK2_RS09595, WP_003114221.1, PADK2_RS21480, WP_003104844.1